MEint4252 (joshamilton/Hamilton_acI_2017): Fatty acid elongation
Organism: an organism or community that the file does not name
18 reactions and 8 genes.
The model file names no subsystems; reactions are grouped by the subsystem or pathway that their identifiers have in BiGG, VMH, KEGG or MetaCyc, so a group may be only a fragment of its pathway.

1. (S)-3-Hydroxytetradecanoyl-CoA hydro-lyase, EC 4.2.1.17, 4.2.1.74
   (S)-3-Hydroxytetradecanoyl-CoA ⇌ (2E)-Tetradecenoyl-CoA  (cytosol)
   Genes: MEint4252_CDS_1150 or MEint4252_CDS_1679 or MEint4252_CDS_1864 or MEint4252_CDS_1572

2. Lauroyl-CoA:acetyl-CoA C-acyltransferase, EC 2.3.1.16
   Lauroyl-CoA ⇌ 3-Oxotetradecanoyl-CoA  (cytosol)
   Genes: MEint4252_CDS_2222 or MEint4252_CDS_1571 or MEint4252_CDS_1149

3. (S)-3-Hydroxytetradecanoyl-CoA:NAD+ oxidoreductase, EC 1.1.1.211, 1.1.1.35
   (S)-3-Hydroxytetradecanoyl-CoA ⇌ 3-Oxotetradecanoyl-CoA  (cytosol)
   Genes: unknown gene and (MEint4252_CDS_1527 or MEint4252_CDS_1150 or MEint4252_CDS_1572)

4. (S)-Hydroxydecanoyl-CoA:NAD+ oxidoreductase, EC 1.1.1.211, 1.1.1.35
   (S)-Hydroxydecanoyl-CoA ⇌ 3-Oxodecanoyl-CoA  (cytosol)
   Genes: unknown gene and (MEint4252_CDS_1527 or MEint4252_CDS_1150 or MEint4252_CDS_1572)

5. Octanoyl-CoA:acetyl-CoA C-acyltransferase, EC 2.3.1.16
   Octanoyl-CoA ⇌ 3-Oxodecanoyl-CoA  (cytosol)
   Genes: MEint4252_CDS_2222 or MEint4252_CDS_1571 or MEint4252_CDS_1149

6. (S)-Hydroxydecanoyl-CoA hydro-lyase, EC 4.2.1.17, 4.2.1.74
   (S)-Hydroxydecanoyl-CoA ⇌ (2E)-Decenoyl-CoA  (cytosol)
   Genes: MEint4252_CDS_1150 or MEint4252_CDS_1679 or MEint4252_CDS_1864 or MEint4252_CDS_1572

7. (S)-3-Hydroxydodecanoyl-CoA hydro-lyase, EC 4.2.1.17, 4.2.1.74
   (S)-3-Hydroxydodecanoyl-CoA ⇌ (2E)-Dodecenoyl-CoA  (cytosol)
   Genes: MEint4252_CDS_1150 or MEint4252_CDS_1679 or MEint4252_CDS_1864 or MEint4252_CDS_1572

8. Hexanoyl-CoA:acetyl-CoA C-acyltransferase, EC 2.3.1.16
   Hexanoyl-CoA ⇌ 3-Oxooctanoyl-CoA  (cytosol)
   Genes: MEint4252_CDS_2222 or MEint4252_CDS_1571 or MEint4252_CDS_1149

9. (S)-Hydroxyoctanoyl-CoA:NAD+ oxidoreductase, EC 1.1.1.211, 1.1.1.35
   (S)-Hydroxyoctanoyl-CoA ⇌ 3-Oxooctanoyl-CoA  (cytosol)
   Genes: unknown gene and (MEint4252_CDS_1527 or MEint4252_CDS_1150 or MEint4252_CDS_1572)

10. (S)-3-Hydroxyhexadecanoyl-CoA:NAD+ oxidoreductase, EC 1.1.1.211, 1.1.1.35
   (S)-3-Hydroxyhexadecanoyl-CoA ⇌ 3-Oxopalmitoyl-CoA  (cytosol)
   Genes: unknown gene and (MEint4252_CDS_1527 or MEint4252_CDS_1150 or MEint4252_CDS_1572)

11. myristoyl-CoA:acetylCoA C-myristoyltransferase, EC 2.3.1.155, 2.3.1.16
   Myristoyl-CoA ⇌ 3-Oxopalmitoyl-CoA  (cytosol)
   Genes: MEint4252_CDS_2222 or MEint4252_CDS_1571 or MEint4252_CDS_1149

12. (S)-3-Hydroxydodecanoyl-CoA:NAD+ oxidoreductase, EC 1.1.1.211, 1.1.1.35
   (S)-3-Hydroxydodecanoyl-CoA ⇌ 3-Oxododecanoyl-CoA  (cytosol)
   Genes: unknown gene and (MEint4252_CDS_1527 or MEint4252_CDS_1150 or MEint4252_CDS_1572)

13. Decanoyl-CoA:acetyl-CoA C-acyltransferase, EC 2.3.1.16
   Decanoyl-CoA ⇌ 3-Oxododecanoyl-CoA  (cytosol)
   Genes: MEint4252_CDS_2222 or MEint4252_CDS_1571 or MEint4252_CDS_1149

14. (S)-Hydroxyhexanoyl-CoA hydro-lyase, EC 4.2.1.-, 4.2.1.17, 4.2.1.74
   (S)-Hydroxyhexanoyl-CoA ⇌ (2E)-Hexenoyl-CoA  (cytosol)
   Genes: MEint4252_CDS_1150 or MEint4252_CDS_1679 or MEint4252_CDS_1864 or MEint4252_CDS_1572

15. Acetyl-CoA:acetyl-CoA C-acetyltransferase, EC 2.3.1.16, 2.3.1.9
   Butyryl-CoA ⇌ 3-Oxohexanoyl-CoA  (cytosol)
   Genes: (MEint4252_CDS_2222 or MEint4252_CDS_1571 or MEint4252_CDS_1149) or MEint4252_CDS_2222

16. (S)-Hydroxyhexanoyl-CoA:NAD+ oxidoreductase, EC 1.1.1.211, 1.1.1.35
   (S)-Hydroxyhexanoyl-CoA ⇌ 3-Oxohexanoyl-CoA  (cytosol)
   Genes: unknown gene and (MEint4252_CDS_1527 or MEint4252_CDS_1150 or MEint4252_CDS_1572)

17. (S)-3-Hydroxyhexadecanoyl-CoA hydro-lyase, EC 4.2.1.17, 4.2.1.74
   (S)-3-Hydroxyhexadecanoyl-CoA ⇌ (2E)-Hexadecenoyl-CoA  (cytosol)
   Genes: MEint4252_CDS_1150 or MEint4252_CDS_1679 or MEint4252_CDS_1864 or MEint4252_CDS_1572

18. (S)-Hydroxyoctanoyl-CoA hydro-lyase, EC 4.2.1.17, 4.2.1.74
   (S)-Hydroxyoctanoyl-CoA ⇌ (2E)-Octenoyl-CoA  (cytosol)
   Genes: MEint4252_CDS_1150 or MEint4252_CDS_1679 or MEint4252_CDS_1864 or MEint4252_CDS_1572